Fatty acid synthesis in Escherichia coli PA19
Subsystem of AGORA2 Escherichia coli PA19, a genome-scale metabolic model of Escherichia coli PA19, version 2.01. It holds 126 reactions and 10 genes.

1. 2-methylpropionyl-ACPmalonyl-[acyl-carrier-protein] C-acyltransferase (decarboxylating), EC 2.3.1.41
   2-methylpropionyl-ACP,isobutyryl-ACP + proton + Malonyl-[acyl-carrier protein] → 4-methyl-3-oxo-pentanoyl-ACP + acyl carrier protein + Carbon dioxide  (cytosol)
   Genes: (BB98_RS17115 or BB98_RS17850) and BB98_RS17135

2. 4-methyl-3-oxo-pentanoyl-ACPNADP+ oxidoreductase, EC 1.1.1.100
   4-methyl-3-oxo-pentanoyl-ACP + proton + Nicotinamide adenine dinucleotide phosphate - reduced ⇌ 4-methyl-3-hydroxy-pentanoyl-ACP + Nicotinamide adenine dinucleotide phosphate  (cytosol)
   Genes: BB98_RS17125 or BB98_RS17870

3. 3-methylbutanoyl-ACPmalonyl-[acyl-carrier-protein] C-acyltransferase (decarboxylating), EC 2.3.1.41
   3-methylbutanoyl-ACP,isovaleryl-ACP + proton + Malonyl-[acyl-carrier protein] → 5-methyl-3-oxo-hexanoyl-ACP + acyl carrier protein + Carbon dioxide  (cytosol)
   Genes: (BB98_RS17115 or BB98_RS17850) and BB98_RS17135

4. 5-methyl-3-oxo-hexanoyl-ACPNADP+ oxidoreductase, EC 1.1.1.100
   5-methyl-3-oxo-hexanoyl-ACP + proton + Nicotinamide adenine dinucleotide phosphate - reduced ⇌ 5-methyl-3-hydroxy-hexanoyl-ACP + Nicotinamide adenine dinucleotide phosphate  (cytosol)
   Genes: BB98_RS17870 or BB98_RS17125

5. 5-methyl-3-hydroxy-hexanoyl-ACP hydro-lyase, EC 4.2.1.59
   5-methyl-3-hydroxy-hexanoyl-ACP → 5-methyl-trans-hex-2-enoyl-ACP + Water  (cytosol)

6. 5-methyl-trans-hex-2-enoyl-ACPNAD+ oxidoreductase (A-specific), EC 1.3.1.9
   5-methyl-trans-hex-2-enoyl-ACP + proton + Nicotinamide adenine dinucleotide - reduced → 5-methyl-hexanoyl-ACP + Nicotinamide adenine dinucleotide  (cytosol)
   Genes: BB98_RS15835

7. 5-methyl-hexanoyl-ACPmalonyl-[acyl-carrier-protein] C-acyltransferase (decarboxylating), EC 2.3.1.41
   5-methyl-hexanoyl-ACP + proton + Malonyl-[acyl-carrier protein] → 7-methyl-3-oxo-octanoyl-ACP + acyl carrier protein + Carbon dioxide  (cytosol)
   Genes: BB98_RS17135 and (BB98_RS17115 or BB98_RS17850)

8. 7-methyl-3-oxo-octanoyl-ACPNADP+ oxidoreductase, EC 1.1.1.100
   7-methyl-3-oxo-octanoyl-ACP + proton + Nicotinamide adenine dinucleotide phosphate - reduced ⇌ 7-methyl-3-hydroxy-octanoyl-ACP + Nicotinamide adenine dinucleotide phosphate  (cytosol)
   Genes: BB98_RS17125 or BB98_RS17870

9. 7-methyl-3-hydroxy-octanoyl-ACP hydro-lyase, EC 4.2.1.59
   7-methyl-3-hydroxy-octanoyl-ACP → 7-methyl-trans-oct-2-enoyl-ACP + Water  (cytosol)

10. 7-methyl-trans-oct-2-enoyl-ACPNAD+ oxidoreductase (A-specific), EC 1.3.1.9
   7-methyl-trans-oct-2-enoyl-ACP + proton + Nicotinamide adenine dinucleotide - reduced → 7-methyl-octanoyl-ACP + Nicotinamide adenine dinucleotide  (cytosol)
   Genes: BB98_RS15835

11. 7-methyl-octanoyl-ACPmalonyl-[acyl-carrier-protein] C-acyltransferase (decarboxylating), EC 2.3.1.41
   7-methyl-octanoyl-ACP + proton + Malonyl-[acyl-carrier protein] → 9-methyl-3-oxo-decanoyl-ACP + acyl carrier protein + Carbon dioxide  (cytosol)
   Genes: BB98_RS17135 and (BB98_RS17115 or BB98_RS17850)

12. 9-methyl-3-oxo-decanoyl-ACPNADP+ oxidoreductase, EC 1.1.1.100
   9-methyl-3-oxo-decanoyl-ACP + proton + Nicotinamide adenine dinucleotide phosphate - reduced ⇌ 9-methyl-3-hydroxy-decanoyl-ACP + Nicotinamide adenine dinucleotide phosphate  (cytosol)
   Genes: BB98_RS17870 or BB98_RS17125

13. 9-methyl-3-hydroxy-decanoyl-ACP hydro-lyase, EC 4.2.1.59
   9-methyl-3-hydroxy-decanoyl-ACP → 9-methyl-trans-dec-2-enoyl-ACP + Water  (cytosol)

14. 9-methyl-trans-dec-2-enoyl-ACPNAD+ oxidoreductase (A-specific), EC 1.3.1.9
   9-methyl-trans-dec-2-enoyl-ACP + proton + Nicotinamide adenine dinucleotide - reduced → 9-methyl-decanoyl-ACP + Nicotinamide adenine dinucleotide  (cytosol)
   Genes: BB98_RS15835

15. 9-methyl-decanoyl-ACPmalonyl-[acyl-carrier-protein] C-acyltransferase (decarboxylating), EC 2.3.1.41
   9-methyl-decanoyl-ACP + proton + Malonyl-[acyl-carrier protein] → 11-methyl-3-oxo-dodecanoyl-ACP + acyl carrier protein + Carbon dioxide  (cytosol)
   Genes: BB98_RS17135 and (BB98_RS17850 or BB98_RS17115)

16. 11-methyl-3-oxo-dodecanoyl-ACPNADP+ oxidoreductase, EC 1.1.1.100
   11-methyl-3-oxo-dodecanoyl-ACP + proton + Nicotinamide adenine dinucleotide phosphate - reduced ⇌ 11-methyl-3-hydroxy-dodecanoyl-ACP + Nicotinamide adenine dinucleotide phosphate  (cytosol)
   Genes: BB98_RS17870 or BB98_RS17125

17. 11-methyl-3-hydroxy-dodecanoyl-ACP hydro-lyase, EC 4.2.1.59
   11-methyl-3-hydroxy-dodecanoyl-ACP → 11-methyl-trans-dodec-2-enoyl-ACP + Water  (cytosol)

18. 11-methyl-trans-dodec-2-enoyl-ACPNAD+ oxidoreductase (A-specific), EC 1.3.1.9
   11-methyl-trans-dodec-2-enoyl-ACP + proton + Nicotinamide adenine dinucleotide - reduced → 11-methyl-dodecanoyl-ACP + Nicotinamide adenine dinucleotide  (cytosol)
   Genes: BB98_RS15835

19. 11-methyl-dodecanoyl-ACPmalonyl-[acyl-carrier-protein] C-acyltransferase (decarboxylating), EC 2.3.1.41
   11-methyl-dodecanoyl-ACP + proton + Malonyl-[acyl-carrier protein] → 13-methyl-3-oxo-tetra-decanoyl-ACP + acyl carrier protein + Carbon dioxide  (cytosol)
   Genes: BB98_RS17135 and (BB98_RS17850 or BB98_RS17115)

20. 13-methyl-3-oxo-tetra-decanoyl-ACPNADP+ oxidoreductase, EC 1.1.1.100
   13-methyl-3-oxo-tetra-decanoyl-ACP + proton + Nicotinamide adenine dinucleotide phosphate - reduced ⇌ 13-methyl-3-hydroxy-tetra-decanoyl-ACP + Nicotinamide adenine dinucleotide phosphate  (cytosol)
   Genes: BB98_RS17870 or BB98_RS17125

21. 13-methyl-3-hydroxy-tetra-decanoyl-ACP hydro-lyase, EC 4.2.1.59
   13-methyl-3-hydroxy-tetra-decanoyl-ACP → 13-methyl-trans-tetra-dec-2-enoyl-ACP + Water  (cytosol)

22. 13-methyl-trans-tetra-dec-2-enoyl-ACPNAD+ oxidoreductase (A-specific), EC 1.3.1.9
   13-methyl-trans-tetra-dec-2-enoyl-ACP + proton + Nicotinamide adenine dinucleotide - reduced → 13-methyl-tetra-decanoyl-ACP + Nicotinamide adenine dinucleotide  (cytosol)
   Genes: BB98_RS15835

23. 13-methyl-tetra-decanoyl-ACPmalonyl-[acyl-carrier-protein] C-acyltransferase (decarboxylating), EC 2.3.1.41
   13-methyl-tetra-decanoyl-ACP + proton + Malonyl-[acyl-carrier protein] → 15-methyl-3-oxo-hexa-decanoyl-ACP + acyl carrier protein + Carbon dioxide  (cytosol)
   Genes: (BB98_RS17850 or BB98_RS17115) and BB98_RS17135

24. 15-methyl-3-oxo-hexa-decanoyl-ACPNADP+ oxidoreductase, EC 1.1.1.100
   15-methyl-3-oxo-hexa-decanoyl-ACP + proton + Nicotinamide adenine dinucleotide phosphate - reduced ⇌ 15-methyl-3-hydroxy-hexa-decanoyl-ACP + Nicotinamide adenine dinucleotide phosphate  (cytosol)
   Genes: BB98_RS17870 or BB98_RS17125

25. 15-methyl-3-hydroxy-hexa-decanoyl-ACP hydro-lyase, EC 4.2.1.59
   15-methyl-3-hydroxy-hexa-decanoyl-ACP → 15-methyl-trans-hexa-dec-2-enoyl-ACP + Water  (cytosol)

26. 15-methyl-trans-hexa-dec-2-enoyl-ACPNAD+ oxidoreductase (A-specific), EC 1.3.1.9
   15-methyl-trans-hexa-dec-2-enoyl-ACP + proton + Nicotinamide adenine dinucleotide - reduced → 15-methyl-hexa-decanoyl-ACP + Nicotinamide adenine dinucleotide  (cytosol)
   Genes: BB98_RS15835

27. 4-methyl-3-oxo-hexanoyl-ACPmalonyl-[acyl-carrier-protein] C-acyltransferase (decarboxylating), EC 2.3.1.41
   2-methylbutanoyl-ACP,2-methylbutyryl-ACP + proton + Malonyl-[acyl-carrier protein] → 4-methyl-3-oxo-hexanoyl-ACP + acyl carrier protein + Carbon dioxide  (cytosol)
   Genes: BB98_RS17135 and (BB98_RS17850 or BB98_RS17115)

28. 4-methyl-3-oxo-hexanoyl-ACPNADP+ oxidoreductase, EC 1.1.1.100
   4-methyl-3-oxo-hexanoyl-ACP + proton + Nicotinamide adenine dinucleotide phosphate - reduced ⇌ 4-methyl-3-hydroxy-hexanoyl-ACP + Nicotinamide adenine dinucleotide phosphate  (cytosol)
   Genes: BB98_RS17870 or BB98_RS17125

29. 4-methyl-3-hydroxy-hexanoyl-ACP hydro-lyase, EC 4.2.1.59
   4-methyl-3-hydroxy-hexanoyl-ACP → 4-methyl-trans-hex-2-enoyl-ACP + Water  (cytosol)

30. 4-methyl-trans-hex-2-enoyl-ACPNAD+ oxidoreductase (A-specific), EC 1.3.1.9
   4-methyl-trans-hex-2-enoyl-ACP + proton + Nicotinamide adenine dinucleotide - reduced → 4-methyl-hexanoyl-ACP + Nicotinamide adenine dinucleotide  (cytosol)
   Genes: BB98_RS15835

31. 4-methyl-hexanoyl-ACPmalonyl-[acyl-carrier-protein] C-acyltransferase (decarboxylating), EC 2.3.1.41
   4-methyl-hexanoyl-ACP + proton + Malonyl-[acyl-carrier protein] → 6-methyl-3-oxo-octanoyl-ACP + acyl carrier protein + Carbon dioxide  (cytosol)
   Genes: BB98_RS17135 and (BB98_RS17115 or BB98_RS17850)

32. 6-methyl-3-oxo-octanoyl-ACPNADP+ oxidoreductase, EC 1.1.1.100
   6-methyl-3-oxo-octanoyl-ACP + proton + Nicotinamide adenine dinucleotide phosphate - reduced ⇌ 6-methyl-3-hydroxy-octanoyl-ACP + Nicotinamide adenine dinucleotide phosphate  (cytosol)
   Genes: BB98_RS17870 or BB98_RS17125

33. 6-methyl-3-hydroxy-octanoyl-ACP hydro-lyase, EC 4.2.1.59
   6-methyl-3-hydroxy-octanoyl-ACP → 6-methyl-trans-oct-2-enoyl-ACP + Water  (cytosol)

34. 6-methyl-trans-oct-2-enoyl-ACPNAD+ oxidoreductase (A-specific), EC 1.3.1.9
   6-methyl-trans-oct-2-enoyl-ACP + proton + Nicotinamide adenine dinucleotide - reduced → 6-methyl-octanoyl-ACP + Nicotinamide adenine dinucleotide  (cytosol)
   Genes: BB98_RS15835

35. 6-methyl-octanoyl-ACPmalonyl-[acyl-carrier-protein] C-acyltransferase (decarboxylating), EC 2.3.1.41
   6-methyl-octanoyl-ACP + proton + Malonyl-[acyl-carrier protein] → 8-methyl-3-oxo-decanoyl-ACP + acyl carrier protein + Carbon dioxide  (cytosol)
   Genes: BB98_RS17135 and (BB98_RS17115 or BB98_RS17850)

36. 8-methyl-3-oxo-decanoyl-ACPNADP+ oxidoreductase, EC 1.1.1.100
   8-methyl-3-oxo-decanoyl-ACP + proton + Nicotinamide adenine dinucleotide phosphate - reduced ⇌ 8-methyl-3-hydroxy-decanoyl-ACP + Nicotinamide adenine dinucleotide phosphate  (cytosol)
   Genes: BB98_RS17870 or BB98_RS17125

37. 8-methyl-3-hydroxy-decanoyl-ACP hydro-lyase, EC 4.2.1.59
   8-methyl-3-hydroxy-decanoyl-ACP → 8-methyl-trans-dec-2-enoyl-ACP + Water  (cytosol)

38. 8-methyl-trans-dec-2-enoyl-ACPNAD+ oxidoreductase (A-specific), EC 1.3.1.9
   8-methyl-trans-dec-2-enoyl-ACP + proton + Nicotinamide adenine dinucleotide - reduced → 8-methyl-decanoyl-ACP + Nicotinamide adenine dinucleotide  (cytosol)
   Genes: BB98_RS15835

39. 8-methyl-decanoyl-ACPmalonyl-[acyl-carrier-protein] C-acyltransferase (decarboxylating), EC 2.3.1.41
   8-methyl-decanoyl-ACP + proton + Malonyl-[acyl-carrier protein] → 10-methyl-3-oxo-dodecanoyl-ACP + acyl carrier protein + Carbon dioxide  (cytosol)
   Genes: (BB98_RS17115 or BB98_RS17850) and BB98_RS17135

40. 10-methyl-3-oxo-dodecanoyl-ACPNADP+ oxidoreductase, EC 1.1.1.100
   10-methyl-3-oxo-dodecanoyl-ACP + proton + Nicotinamide adenine dinucleotide phosphate - reduced ⇌ 10-methyl-3-hydroxy-dodecanoyl-ACP + Nicotinamide adenine dinucleotide phosphate  (cytosol)
   Genes: BB98_RS17125 or BB98_RS17870

41. 10-methyl-3-hydroxy-dodecanoyl-ACP hydro-lyase, EC 4.2.1.59
   10-methyl-3-hydroxy-dodecanoyl-ACP → 10-methyl-trans-dodec-2-enoyl-ACP + Water  (cytosol)

42. 10-methyl-trans-dodec-2-enoyl-ACPNAD+ oxidoreductase (A-specific), EC 1.3.1.9
   10-methyl-trans-dodec-2-enoyl-ACP + proton + Nicotinamide adenine dinucleotide - reduced → 10-methyl-dodecanoyl-ACP + Nicotinamide adenine dinucleotide  (cytosol)
   Genes: BB98_RS15835

43. 10-methyl-dodecanoyl-ACPmalonyl-[acyl-carrier-protein] C-acyltransferase (decarboxylating), EC 2.3.1.41
   10-methyl-dodecanoyl-ACP + proton + Malonyl-[acyl-carrier protein] → 12-methyl-3-oxo-tetra-decanoyl-ACP + acyl carrier protein + Carbon dioxide  (cytosol)
   Genes: (BB98_RS17850 or BB98_RS17115) and BB98_RS17135

44. 12-methyl-3-oxo-tetra-decanoyl-ACPNADP+ oxidoreductase, EC 1.1.1.100
   12-methyl-3-oxo-tetra-decanoyl-ACP + proton + Nicotinamide adenine dinucleotide phosphate - reduced ⇌ 12-methyl-3-hydroxy-tetra-decanoyl-ACP + Nicotinamide adenine dinucleotide phosphate  (cytosol)
   Genes: BB98_RS17125 or BB98_RS17870

45. 12-methyl-3-hydroxy-tetra-decanoyl-ACP hydro-lyase, EC 4.2.1.59
   12-methyl-3-hydroxy-tetra-decanoyl-ACP → 12-methyl-trans-tetra-dec-2-enoyl-ACP + Water  (cytosol)

46. 12-methyl-trans-tetra-dec-2-enoyl-ACPNAD+ oxidoreductase (A-specific), EC 1.3.1.9
   12-methyl-trans-tetra-dec-2-enoyl-ACP + proton + Nicotinamide adenine dinucleotide - reduced → 12-methyl-tetra-decanoyl-ACP + Nicotinamide adenine dinucleotide  (cytosol)
   Genes: BB98_RS15835

47. 12-methyl-tetra-decanoyl-ACPmalonyl-[acyl-carrier-protein] C-acyltransferase (decarboxylating), EC 2.3.1.41
   12-methyl-tetra-decanoyl-ACP + proton + Malonyl-[acyl-carrier protein] → 14-methyl-3-oxo-hexa-decanoyl-ACP + acyl carrier protein + Carbon dioxide  (cytosol)
   Genes: BB98_RS17135 and (BB98_RS17850 or BB98_RS17115)

48. 14-methyl-3-oxo-hexa-decanoyl-ACPNADP+ oxidoreductase, EC 1.1.1.100
   14-methyl-3-oxo-hexa-decanoyl-ACP + proton + Nicotinamide adenine dinucleotide phosphate - reduced ⇌ 14-methyl-3-hydroxy-hexa-decanoyl-ACP + Nicotinamide adenine dinucleotide phosphate  (cytosol)
   Genes: BB98_RS17125 or BB98_RS17870

49. 14-methyl-3-hydroxy-hexa-decanoyl-ACP hydro-lyase, EC 4.2.1.59
   14-methyl-3-hydroxy-hexa-decanoyl-ACP → 14-methyl-trans-hexa-dec-2-enoyl-ACP + Water  (cytosol)

50. 14-methyl-trans-hexa-dec-2-enoyl-ACPNAD+ oxidoreductase (A-specific), EC 1.3.1.9
   14-methyl-trans-hexa-dec-2-enoyl-ACP + proton + Nicotinamide adenine dinucleotide - reduced → 14-methyl-hexa-decanoyl-ACP + Nicotinamide adenine dinucleotide  (cytosol)
   Genes: BB98_RS15835

51. 10-methyl-trans-undec-2-enoyl-ACPNAD+ oxidoreductase (A-specific), EC 1.3.1.9
   10-methyl-trans-undec-2-enoyl-ACP + proton + Nicotinamide adenine dinucleotide - reduced → 10-methyl-undecanoyl-ACP + Nicotinamide adenine dinucleotide  (cytosol)
   Genes: BB98_RS15835

52. 10-methyl-undecanoyl-ACPmalonyl-[acyl-carrier-protein] C-acyltransferase (decarboxylating), EC 2.3.1.41
   10-methyl-undecanoyl-ACP + proton + Malonyl-[acyl-carrier protein] → 12-methyl-3-oxo-tridecanoyl-ACP + acyl carrier protein + Carbon dioxide  (cytosol)
   Genes: (BB98_RS17850 or BB98_RS17115) and BB98_RS17135

53. 12-methyl-3-oxo-tridecanoyl-ACPNADP+ oxidoreductase, EC 1.1.1.100
   12-methyl-3-oxo-tridecanoyl-ACP + proton + Nicotinamide adenine dinucleotide phosphate - reduced ⇌ 12-methyl-3-hydroxy-tridecanoyl-ACP + Nicotinamide adenine dinucleotide phosphate  (cytosol)
   Genes: BB98_RS17125 or BB98_RS17870

54. 12-methyl-trans-tridec-2-enoyl-ACPNAD+ oxidoreductase (A-specific), EC 1.3.1.9
   12-methyl-trans-tridec-2-enoyl-ACP + proton + Nicotinamide adenine dinucleotide - reduced → 12-methyl-tridecanoyl-ACP + Nicotinamide adenine dinucleotide  (cytosol)
   Genes: BB98_RS15835

55. 12-methyl-tridecanoyl-ACPmalonyl-[acyl-carrier-protein] C-acyltransferase (decarboxylating), EC 2.3.1.41
   12-methyl-tridecanoyl-ACP + proton + Malonyl-[acyl-carrier protein] → 14-methyl-3-oxo-pentadecanoyl-ACP + acyl carrier protein + Carbon dioxide  (cytosol)
   Genes: (BB98_RS17115 or BB98_RS17850) and BB98_RS17135

56. 14-methyl-3-oxo-pentadecanoyl-ACPNADP+ oxidoreductase, EC 1.1.1.100
   14-methyl-3-oxo-pentadecanoyl-ACP + proton + Nicotinamide adenine dinucleotide phosphate - reduced ⇌ 14-methyl-3-hydroxy-pentadecanoyl-ACP + Nicotinamide adenine dinucleotide phosphate  (cytosol)
   Genes: BB98_RS17125 or BB98_RS17870

57. 14-methyl-trans-pentadec-2-enoyl-ACPNAD+ oxidoreductase (A-specific), EC 1.3.1.9
   14-methyl-trans-pentadec-2-enoyl-ACP + proton + Nicotinamide adenine dinucleotide - reduced → 14-methyl-pentadecanoyl-ACP + Nicotinamide adenine dinucleotide  (cytosol)
   Genes: BB98_RS15835

58. 4-methyl-trans-pent-2-enoyl-ACPNAD+ oxidoreductase (A-specific), EC 1.3.1.9
   4-methyl-trans-pent-2-enoyl-ACP + proton + Nicotinamide adenine dinucleotide - reduced → 4-methyl-pentanoyl-ACP + Nicotinamide adenine dinucleotide  (cytosol)
   Genes: BB98_RS15835

59. 4-methyl-pentanoyl-ACPmalonyl-[acyl-carrier-protein] C-acyltransferase (decarboxylating), EC 2.3.1.41
   4-methyl-pentanoyl-ACP + proton + Malonyl-[acyl-carrier protein] → 6-methyl-3-oxo-heptanoyl-ACP + acyl carrier protein + Carbon dioxide  (cytosol)
   Genes: (BB98_RS17115 or BB98_RS17850) and BB98_RS17135

60. 6-methyl-3-oxo-heptanoyl-ACPNADP+ oxidoreductase, EC 1.1.1.100
   6-methyl-3-oxo-heptanoyl-ACP + proton + Nicotinamide adenine dinucleotide phosphate - reduced ⇌ 6-methyl-3-hydroxy-heptanoyl-ACP + Nicotinamide adenine dinucleotide phosphate  (cytosol)
   Genes: BB98_RS17125 or BB98_RS17870

61. 6-methyl-trans-hept-2-enoyl-ACPNAD+ oxidoreductase (A-specific), EC 1.3.1.9
   6-methyl-trans-hept-2-enoyl-ACP + proton + Nicotinamide adenine dinucleotide - reduced → 6-methyl-heptanoyl-ACP + Nicotinamide adenine dinucleotide  (cytosol)
   Genes: BB98_RS15835

62. 6-methyl-heptanoyl-ACPmalonyl-[acyl-carrier-protein] C-acyltransferase (decarboxylating), EC 2.3.1.41
   6-methyl-heptanoyl-ACP + proton + Malonyl-[acyl-carrier protein] → 8-methyl-3-oxo-nonanoyl-ACP + acyl carrier protein + Carbon dioxide  (cytosol)
   Genes: BB98_RS17135 and (BB98_RS17850 or BB98_RS17115)

63. 8-methyl-3-oxo-nonanoyl-ACPNADP+ oxidoreductase, EC 1.1.1.100
   8-methyl-3-oxo-nonanoyl-ACP + proton + Nicotinamide adenine dinucleotide phosphate - reduced ⇌ 8-methyl-3-hydroxy-nonanoyl-ACP + Nicotinamide adenine dinucleotide phosphate  (cytosol)
   Genes: BB98_RS17125 or BB98_RS17870

64. 8-methyl-trans-non-2-enoyl-ACPNAD+ oxidoreductase (A-specific), EC 1.3.1.9
   8-methyl-trans-non-2-enoyl-ACP + proton + Nicotinamide adenine dinucleotide - reduced → 8-methyl-nonanoyl-ACP + Nicotinamide adenine dinucleotide  (cytosol)
   Genes: BB98_RS15835

65. 8-methyl-nonanoyl-ACPmalonyl-[acyl-carrier-protein] C-acyltransferase (decarboxylating), EC 2.3.1.41
   8-methyl-nonanoyl-ACP + proton + Malonyl-[acyl-carrier protein] → 10-methyl-3-oxo-undecanoyl-ACP + acyl carrier protein + Carbon dioxide  (cytosol)
   Genes: BB98_RS17135 and (BB98_RS17850 or BB98_RS17115)

66. 10-methyl-3-oxo-undecanoyl-ACPNADP+ oxidoreductase, EC 1.1.1.100
   10-methyl-3-oxo-undecanoyl-ACP + proton + Nicotinamide adenine dinucleotide phosphate - reduced ⇌ 10-methyl-3-hydroxy-undecanoyl-ACP + Nicotinamide adenine dinucleotide phosphate  (cytosol)
   Genes: BB98_RS17870 or BB98_RS17125

67. 3-hydroxyacyl-CoA dehydratase (3-hydroxyisobutyryl-CoA), EC 4.2.1.17
   2-Methylprop-2-enoyl-CoA + Water → (S)-3-Hydroxyisobutyryl-CoA  (cytosol)
   Genes: BB98_RS02610 or BB98_RS10490

68. 2-Methylprop-2-enoyl-CoA (2-Methylbut-2-enoyl-CoA), EC 4.2.1.17
   2-methylcrotonoyl-CoA(4-) + Water ⇌ (2S,3S)-3-hydroxy-2-methylbutanoyl-CoA(4-)  (cytosol)
   Genes: BB98_RS10490 or BB98_RS02610

69. 3-hydroxyacyl-CoA dehydrogenase (2-Methylacetoacetyl-CoA), EC 1.1.1.35
   (2S,3S)-3-hydroxy-2-methylbutanoyl-CoA(4-) + Nicotinamide adenine dinucleotide ⇌ 2-methylacetoacetyl-CoA(4-) + proton + Nicotinamide adenine dinucleotide - reduced  (cytosol)
   Genes: (BB98_RS02610 or BB98_RS10490) and unknown gene

70. Fatty-Acid- Coenzyme A Ligase (Tetradecanoate), EC 6.2.1.3
   ATP + Coenzyme A + tetradecanoate (n-C14:0) → AMP + Diphosphate + Tetradecanoyl-CoA (n-C14:0CoA)  (cytosol)
   Genes: BB98_RS13590

71. C160 Fatty Acid Activation, EC 6.2.1.3
   ATP + Coenzyme A + Hexadecanoate (n-C16:0) → AMP + Palmitoyl-CoA (n-C16:0CoA) + Diphosphate  (cytosol)
   Genes: BB98_RS13590

72. Fatty-Acid- Coenzyme A Ligase (Hexadecenoate)
   ATP + Coenzyme A + Hexadecenoate (n-C16:1) ⇌ AMP + Hexadecenoyl-CoA (n-C16:1CoA) + Diphosphate  (cytosol)
   Genes: BB98_RS13590

73. C180 Fatty Acid Activation, EC 6.2.1.3
   ATP + Coenzyme A + octadecanoate (n-C18:0) → AMP + Diphosphate + Stearoyl-CoA (n-C18:0CoA)  (cytosol)
   Genes: BB98_RS13590

74. C181 Fatty Acid Activation, EC 6.2.1.3
   ATP + Coenzyme A + octadecenoate (n-C18:1) → AMP + Octadecenoyl-CoA (n-C18:1CoA) + Diphosphate  (cytosol)
   Genes: BB98_RS13590

75. fatty-acid--CoA ligase (ANTEISO15), EC 6.2.1.3
   ATP + Coenzyme A + Fatty acid (Anteiso-C15:0) ⇌ fa4coa,Anteiso-C15:0 CoA Anteisopentadecanoyl-CoA + AMP + Diphosphate  (cytosol)
   Genes: BB98_RS13590

76. fatty-acid--CoA ligase (ANTEISO17), EC 6.2.1.3
   ATP + Coenzyme A + Fatty acid (Anteiso-C17:0) ⇌ fa12coa,Anteiso-C17:0 CoA Anteisoheptadecanoyl-CoA + AMP + Diphosphate  (cytosol)
   Genes: BB98_RS13590

77. fatty-acid--CoA ligase (ISO14), EC 6.2.1.3
   ATP + Coenzyme A + Fatty acid (Iso-C14:0) ⇌ AMP + fa1coa,Iso-C14:0 CoA Isotetradecanoyl-CoA + Diphosphate  (cytosol)
   Genes: BB98_RS13590

78. fatty-acid--CoA ligase (ISO15), EC 6.2.1.3
   ATP + Coenzyme A + Fatty acid (Iso-C15:0) ⇌ AMP + fa3coa,Iso-C15:0 CoA Isopentadecanoyl-CoA + Diphosphate  (cytosol)
   Genes: BB98_RS13590

79. fatty-acid--CoA ligase (ISO16), EC 6.2.1.3
   ATP + Coenzyme A + Fatty acid (iso-C16:0) ⇌ AMP + fa6coa,Iso-C16:0 CoA Isohexadecanoyl-CoA + Diphosphate  (cytosol)
   Genes: BB98_RS13590

80. fatty-acid--CoA ligase (ISO17), EC 6.2.1.3
   ATP + Coenzyme A + Fatty acid (Iso-C17:0) ⇌ AMP + fa11coa, Iso-C17:0 CoA Isoheptadecanoyl-CoA + Diphosphate  (cytosol)
   Genes: BB98_RS13590

81. 3-hydroxyacyl-CoA dehydrogenase (acetoacetyl-CoA), EC 1.1.1.35
   Acetoacetyl-CoA + proton + Nicotinamide adenine dinucleotide - reduced ⇌ (S)-3-hydroxybutanoyl-CoA(4-) + Nicotinamide adenine dinucleotide  (cytosol)
   Genes: unknown gene and (BB98_RS02610 or BB98_RS10490)

82. 3-hydroxyacyl-CoA dehydratase (3-hydroxybutanoyl-CoA), EC 4.2.1.17
   (S)-3-hydroxybutanoyl-CoA(4-) ⇌ crotonoyl-CoA(4-) + Water  (cytosol)
   Genes: BB98_RS10490 or BB98_RS02610

83. 3-hydroxyacyl-CoA dehydrogenase (3-oxohexanoyl-CoA), EC 1.1.1.35
   3-Oxohexanoyl-CoA + proton + Nicotinamide adenine dinucleotide - reduced ⇌ (S)-3-Hydroxyhexanoyl-CoA + Nicotinamide adenine dinucleotide  (cytosol)
   Genes: unknown gene and (BB98_RS10490 or BB98_RS02610)

84. 3-hydroxyacyl-CoA dehydrogenase (3-oxooctanoyl-CoA), EC 1.1.1.35
   3-Oxooctanoyl-CoA + proton + Nicotinamide adenine dinucleotide - reduced ⇌ (S)-3-Hydroxyoctanoyl-CoA + Nicotinamide adenine dinucleotide  (cytosol)
   Genes: unknown gene and (BB98_RS10490 or BB98_RS02610)

85. 3-hydroxyacyl-CoA dehydratase (3-hydroxyoctanoyl-CoA), EC 4.2.1.17
   (S)-3-Hydroxyoctanoyl-CoA ⇌ Water + trans-Oct-2-enoyl-CoA  (cytosol)
   Genes: BB98_RS02610 or BB98_RS10490

86. 3-hydroxyacyl-CoA dehydrogenase (3-oxodecanoyl-CoA), EC 1.1.1.35
   3-Oxodecanoyl-CoA + proton + Nicotinamide adenine dinucleotide - reduced ⇌ (S)-3-Hydroxydecanoyl-CoA + Nicotinamide adenine dinucleotide  (cytosol)
   Genes: unknown gene and (BB98_RS02610 or BB98_RS10490)

87. 3-hydroxyacyl-CoA dehydratase (3-hydroxydecanoyl-CoA), EC 4.2.1.17
   (S)-3-Hydroxydecanoyl-CoA ⇌ trans-Dec-2-enoyl-CoA + Water  (cytosol)
   Genes: BB98_RS10490 or BB98_RS02610

88. 3-hydroxyacyl-CoA dehydrogenase (3-oxododecanoyl-CoA), EC 1.1.1.35
   3-Oxododecanoyl-CoA + proton + Nicotinamide adenine dinucleotide - reduced ⇌ (S)-3-Hydroxydodecanoyl-CoA + Nicotinamide adenine dinucleotide  (cytosol)
   Genes: (BB98_RS02610 or BB98_RS10490) and unknown gene

89. 3-hydroxyacyl-CoA dehydratase (3-hydroxydodecanoyl-CoA), EC 4.2.1.17
   (S)-3-Hydroxydodecanoyl-CoA ⇌ trans-Dodec-2-enoyl-CoA + Water  (cytosol)
   Genes: BB98_RS10490 or BB98_RS02610

90. 3-hydroxyacyl-CoA dehydrogenase (3-oxotetradecanoyl-CoA), EC 1.1.1.35
   3-Oxotetradecanoyl-CoA + proton + Nicotinamide adenine dinucleotide - reduced ⇌ (S)-3-Hydroxytetradecanoyl-CoA + Nicotinamide adenine dinucleotide  (cytosol)
   Genes: (BB98_RS10490 or BB98_RS02610) and unknown gene

91. 3-hydroxyacyl-CoA dehydratase (3-hydroxytetradecanoyl-CoA), EC 4.2.1.17
   (S)-3-Hydroxytetradecanoyl-CoA ⇌ Water + trans-Tetradec-2-enoyl-CoA  (cytosol)
   Genes: BB98_RS02610 or BB98_RS10490

92. 3-hydroxyacyl-CoA dehydrogenase (3-oxohexadecanoyl-CoA), EC 1.1.1.35
   3-oxopalmitoyl-CoA(4-) + proton + Nicotinamide adenine dinucleotide - reduced ⇌ (S)-3-Hydroxyhexadecanoyl-CoA + Nicotinamide adenine dinucleotide  (cytosol)
   Genes: (BB98_RS10490 or BB98_RS02610) and unknown gene

93. 3-hydroxyacyl-CoA dehydratase (3-hydroxyhexadecanoyl-CoA), EC 4.2.1.17
   (S)-3-Hydroxyhexadecanoyl-CoA ⇌ Water + trans-Hexadec-2-enoyl-CoA  (cytosol)
   Genes: BB98_RS10490 or BB98_RS02610

94. 3-hydroxyadipyl-CoA dehydrogenase (NADH), EC 1.1.1.35
   (3S)-3-Hydroxyadipyl-CoA + Nicotinamide adenine dinucleotide → proton + Nicotinamide adenine dinucleotide - reduced + 3-Oxoadipyl-CoA  (cytosol)
   Genes: unknown gene and (BB98_RS02610 or BB98_RS10490)

95. beta-ketoacyl-ACP synthase, EC 2.3.1.41
   Acetyl-ACP + proton + Malonyl-[acyl-carrier protein] → acyl carrier protein + Acetoacetyl-ACP + Carbon dioxide  (cytosol)
   Genes: ((BB98_RS17115 or BB98_RS17850) and BB98_RS17135) or BB98_RS10570

96. 3-oxoacyl-[acyl-carrier-protein] reductase (n-C4:0), EC 1.1.1.100
   Acetoacetyl-ACP + proton + Nicotinamide adenine dinucleotide phosphate - reduced ⇌ (3R)-3-Hydroxyacyl-[acyl-carrier protein] + Nicotinamide adenine dinucleotide phosphate  (cytosol)
   Genes: BB98_RS17125 or BB98_RS17870

97. 3-hydroxyacyl-[acyl-carrier-protein] dehydratase (n-C4:0), EC 4.2.1.59
   (3R)-3-Hydroxyacyl-[acyl-carrier protein] → But-2-enoyl-[acyl-carrier protein] + Water  (cytosol)

98. enoyl-[acyl-carrier-protein] reductase (NADH) (n-C4:0), EC 1.3.1.9
   But-2-enoyl-[acyl-carrier protein] + proton + Nicotinamide adenine dinucleotide - reduced → Butyryl-ACP (n-C4:0ACP) + Nicotinamide adenine dinucleotide  (cytosol)
   Genes: BB98_RS15835

99. 3-oxoacyl-[acyl-carrier-protein] synthase (n-C6:0), EC 2.3.1.41
   Butyryl-ACP (n-C4:0ACP) + proton + Malonyl-[acyl-carrier protein] → 3-Oxohexanoyl-[acyl-carrier protein] + acyl carrier protein + Carbon dioxide  (cytosol)
   Genes: (BB98_RS17135 and (BB98_RS17850 or BB98_RS17115)) or BB98_RS10570

100. 3-oxoacyl-[acyl-carrier-protein] reductase (n-C6:0), EC 1.1.1.100
   3-Oxohexanoyl-[acyl-carrier protein] + proton + Nicotinamide adenine dinucleotide phosphate - reduced ⇌ (R)-3-Hydroxyhexanoyl-[acyl-carrier protein] + Nicotinamide adenine dinucleotide phosphate  (cytosol)
   Genes: BB98_RS17870 or BB98_RS17125

101. 3-hydroxyacyl-[acyl-carrier-protein] dehydratase (n-C6:0), EC 4.2.1.59
   (R)-3-Hydroxyhexanoyl-[acyl-carrier protein] → Water + trans-Hex-2-enoyl-[acyl-carrier protein]  (cytosol)

102. enoyl-[acyl-carrier-protein] reductase (NADH) (n-C6:0), EC 1.3.1.9
   proton + Nicotinamide adenine dinucleotide - reduced + trans-Hex-2-enoyl-[acyl-carrier protein] → Hexanoyl-ACP (n-C6:0ACP) + Nicotinamide adenine dinucleotide  (cytosol)
   Genes: BB98_RS15835

103. 3-oxoacyl-[acyl-carrier-protein] synthase (n-C8:0), EC 2.3.1.41
   proton + Hexanoyl-ACP (n-C6:0ACP) + Malonyl-[acyl-carrier protein] → 3-Oxooctanoyl-[acyl-carrier protein] + acyl carrier protein + Carbon dioxide  (cytosol)
   Genes: (BB98_RS17135 and (BB98_RS17850 or BB98_RS17115)) or BB98_RS10570

104. 3-oxoacyl-[acyl-carrier-protein] reductase (n-C8:0), EC 1.1.1.100
   3-Oxooctanoyl-[acyl-carrier protein] + proton + Nicotinamide adenine dinucleotide phosphate - reduced ⇌ (R)-3-Hydroxyoctanoyl-[acyl-carrier protein] + Nicotinamide adenine dinucleotide phosphate  (cytosol)
   Genes: BB98_RS17870 or BB98_RS17125

105. 3-hydroxyacyl-[acyl-carrier-protein] dehydratase (n-C8:0), EC 4.2.1.59
   (R)-3-Hydroxyoctanoyl-[acyl-carrier protein] → Water + trans-Oct-2-enoyl-[acyl-carrier protein]  (cytosol)

106. enoyl-[acyl-carrier-protein] reductase (NADH) (n-C8:0), EC 1.3.1.9
   proton + Nicotinamide adenine dinucleotide - reduced + trans-Oct-2-enoyl-[acyl-carrier protein] → Nicotinamide adenine dinucleotide + Octanoyl-ACP (n-C8:0ACP)  (cytosol)
   Genes: BB98_RS15835

107. 3-oxoacyl-[acyl-carrier-protein] synthase (n-C10:0), EC 2.3.1.41
   proton + Malonyl-[acyl-carrier protein] + Octanoyl-ACP (n-C8:0ACP) → 3-Oxodecanoyl-[acyl-carrier protein] + acyl carrier protein + Carbon dioxide  (cytosol)
   Genes: (BB98_RS17135 and (BB98_RS17115 or BB98_RS17850)) or BB98_RS10570

108. 3-oxoacyl-[acyl-carrier-protein] reductase (n-C10:0), EC 1.1.1.100
   3-Oxodecanoyl-[acyl-carrier protein] + proton + Nicotinamide adenine dinucleotide phosphate - reduced ⇌ (R)-3-Hydroxydecanoyl-[acyl-carrier protein] + Nicotinamide adenine dinucleotide phosphate  (cytosol)
   Genes: BB98_RS17125 or BB98_RS17870

109. 3-hydroxyacyl-[acyl-carrier-protein] dehydratase (n-C10:0), EC 4.2.1.59
   (R)-3-Hydroxydecanoyl-[acyl-carrier protein] → Water + trans-Dec-2-enoyl-[acyl-carrier protein]  (cytosol)

110. enoyl-[acyl-carrier-protein] reductase (NADH) (n-C10:0), EC 1.3.1.9
   proton + Nicotinamide adenine dinucleotide - reduced + trans-Dec-2-enoyl-[acyl-carrier protein] → Decanoyl-ACP (n-C10:0ACP) + Nicotinamide adenine dinucleotide  (cytosol)
   Genes: BB98_RS15835

111. 3-oxoacyl-[acyl-carrier-protein] synthase (n-C12:0), EC 2.3.1.41
   Decanoyl-ACP (n-C10:0ACP) + proton + Malonyl-[acyl-carrier protein] → 3-Oxododecanoyl-[acyl-carrier protein] + acyl carrier protein + Carbon dioxide  (cytosol)
   Genes: (BB98_RS17135 and (BB98_RS17115 or BB98_RS17850)) or BB98_RS10570

112. 3-oxoacyl-[acyl-carrier-protein] reductase (n-C12:0), EC 1.1.1.100
   3-Oxododecanoyl-[acyl-carrier protein] + proton + Nicotinamide adenine dinucleotide phosphate - reduced ⇌ (R)-3-Hydroxydodecanoyl-[acyl-carrier protein] + Nicotinamide adenine dinucleotide phosphate  (cytosol)
   Genes: BB98_RS17125 or BB98_RS17870

113. 3-hydroxyacyl-[acyl-carrier-protein] dehydratase (n-C12:0), EC 4.2.1.59
   (R)-3-Hydroxydodecanoyl-[acyl-carrier protein] → Water + trans-Dodec-2-enoyl-[acyl-carrier protein]  (cytosol)

114. enoyl-[acyl-carrier-protein] reductase (NADH) (n-C12:0), EC 1.3.1.9
   proton + Nicotinamide adenine dinucleotide - reduced + trans-Dodec-2-enoyl-[acyl-carrier protein] → Dodecanoyl-ACP (n-C12:0ACP) + Nicotinamide adenine dinucleotide  (cytosol)
   Genes: BB98_RS15835

115. 3-oxoacyl-[acyl-carrier-protein] synthase (n-C14:0), EC 2.3.1.41
   Dodecanoyl-ACP (n-C12:0ACP) + proton + Malonyl-[acyl-carrier protein] → 3-Oxotetradecanoyl-[acyl-carrier protein] + acyl carrier protein + Carbon dioxide  (cytosol)
   Genes: ((BB98_RS17850 or BB98_RS17115) and BB98_RS17135) or BB98_RS10570

116. 3-oxoacyl-[acyl-carrier-protein] reductase (n-C14:0), EC 1.1.1.100
   3-Oxotetradecanoyl-[acyl-carrier protein] + proton + Nicotinamide adenine dinucleotide phosphate - reduced ⇌ (R)-3-Hydroxytetradecanoyl-[acyl-carrier protein] + Nicotinamide adenine dinucleotide phosphate  (cytosol)
   Genes: BB98_RS17870 or BB98_RS17125

117. 3-hydroxyacyl-[acyl-carrier-protein] dehydratase (n-C14:0), EC 4.2.1.59
   (R)-3-Hydroxytetradecanoyl-[acyl-carrier protein] → Water + trans-Tetradec-2-enoyl-[acyl-carrier protein]  (cytosol)

118. enoyl-[acyl-carrier-protein] reductase (NADH) (n-C14:0), EC 1.3.1.9
   proton + Nicotinamide adenine dinucleotide - reduced + trans-Tetradec-2-enoyl-[acyl-carrier protein] → Myristoyl-ACP (n-C14:0ACP) + Nicotinamide adenine dinucleotide  (cytosol)
   Genes: BB98_RS15835

119. 3-oxoacyl-[acyl-carrier-protein] synthase (n-C16:0), EC 2.3.1.41
   proton + Malonyl-[acyl-carrier protein] + Myristoyl-ACP (n-C14:0ACP) → 3-Oxohexadecanoyl-[acyl-carrier protein] + acyl carrier protein + Carbon dioxide  (cytosol)
   Genes: (BB98_RS17135 and (BB98_RS17850 or BB98_RS17115)) or BB98_RS10570

120. 3-oxoacyl-[acyl-carrier-protein] reductase (n-C16:0), EC 1.1.1.100
   3-Oxohexadecanoyl-[acyl-carrier protein] + proton + Nicotinamide adenine dinucleotide phosphate - reduced ⇌ R-3-hydroxypalmitoyl-[acyl-carrier protein] + Nicotinamide adenine dinucleotide phosphate  (cytosol)
   Genes: BB98_RS17870 or BB98_RS17125

121. 3-hydroxyacyl-[acyl-carrier-protein] dehydratase (n-C16:0), EC 4.2.1.59
   R-3-hydroxypalmitoyl-[acyl-carrier protein] → Water + trans-Hexadec-2-enoyl-[acyl-carrier protein]  (cytosol)

122. enoyl-[acyl-carrier-protein] reductase (NADH) (n-C16:0), EC 1.3.1.9
   proton + Nicotinamide adenine dinucleotide - reduced + trans-Hexadec-2-enoyl-[acyl-carrier protein] → Nicotinamide adenine dinucleotide + Palmitoyl-ACP (n-C16:0ACP)  (cytosol)
   Genes: BB98_RS15835

123. 3-oxoacyl-[acyl-carrier-protein] synthase (n-C18:0), EC 2.3.1.41
   proton + Malonyl-[acyl-carrier protein] + Palmitoyl-ACP (n-C16:0ACP) → 3-Oxooctadecanoyl-[acyl-carrier protein] + acyl carrier protein + Carbon dioxide  (cytosol)
   Genes: BB98_RS17135 and (BB98_RS17850 or BB98_RS17115)

124. 3-oxoacyl-[acyl-carrier-protein] reductase (n-C18:0), EC 1.1.1.100
   3-Oxooctadecanoyl-[acyl-carrier protein] + proton + Nicotinamide adenine dinucleotide phosphate - reduced ⇌ (R)-3-Hydroxyoctadecanoyl-[acyl-carrier protein] + Nicotinamide adenine dinucleotide phosphate  (cytosol)
   Genes: BB98_RS17870 or BB98_RS17125

125. 3-hydroxyacyl-[acyl-carrier-protein] dehydratase (n-C18:0), EC 4.2.1.59
   (R)-3-Hydroxyoctadecanoyl-[acyl-carrier protein] → Water + trans-octadec-2-enoyl-[acyl-carrier protein]  (cytosol)

126. enoyl-[acyl-carrier-protein] reductase (NADH) (n-C18:0), EC 1.3.1.9
   proton + Nicotinamide adenine dinucleotide - reduced + trans-octadec-2-enoyl-[acyl-carrier protein] → Nicotinamide adenine dinucleotide + Octadecanoyl-ACP (n-C18:0ACP)  (cytosol)
   Genes: BB98_RS15835

Genes: BB98_RS17125, BB98_RS17870, BB98_RS17135, BB98_RS17115, BB98_RS17850, BB98_RS10570, BB98_RS15835, BB98_RS10490, BB98_RS02610, BB98_RS13590